SRR9220222.asm1 (Gibbons-Lab/2021_microbiome_course_data): Aromatic Compounds Degradation, Toluene Pathway
Organism: an organism or community that the file does not name
10 reactions and 1 gene.
The model file names no subsystems; reactions are grouped by the subsystem or pathway that their identifiers have in BiGG, VMH, KEGG or MetaCyc, so a group may be only a fragment of its pathway.

- H+ + NADH + O2 + P-methyltoluene -> 4-methylbenzyl alcohol + H2O + NAD+ in the cytosol. Toluene monooxygenase  pWW0 (EC 1.14.13.-), no gene assigned.
- 4-methylbenzyl alcohol + NAD+ -> P-methylbenzaldehyde + H+ + NADH in the cytosol. Benzyl alcohol dehydrogenase (EC 1.1.1.21, 1.1.1.90), no gene assigned.
- P-methylbenzaldehyde + H2O + NAD+ -> 2 H+ + NADH + P-toluate in the cytosol. Benzaldehyde dehydrogenase (EC 1.2.1.28, 1.2.1.3, 1.2.1.7), no gene assigned.
- H+ + NADH + O2 + P-toluate -> Cis-1,2-Dihydroxy-4-methylcyclohexa-3,5-diene-1-carboxylate + NAD+ in the cytosol. Benzoate 1 2 dioxygenase (EC 1.14.12.-, 1.14.12.10), no gene assigned.
- Cis-1,2-Dihydroxy-4-methylcyclohexa-3,5-diene-1-carboxylate + NAD+ -> 4-Methylcatechol + CO2 + NADH in the cytosol. 1 2 dihydrodihydroxybenzoate dehydrogenase (EC 1.3.1.67), no gene assigned.
- 4-Methylcatechol + O2 -> H+ + 2-Hydroxy-5-methyl-cis,cis-muconic semialdehyde in the cytosol. Catechol 2 3 dioxygenase (EC 1.13.11.2), no gene assigned.
- H2O + 2-Hydroxy-5-methyl-cis,cis-muconic semialdehyde -> 2-Hydroxy-cis-hex-2,4-dienoate + Formate + H+ in the cytosol. 2 hydroxymuconic semi aldehyde  p xylene (EC 3.7.1.9), no gene assigned.
- 2-Hydroxy-cis-hex-2,4-dienoate + H2O -> 4-Hydroxy-2-oxohexanoic acid in the cytosol. 2 oxopent 4 enoate hydratase p xylene (EC 4.2.1.132, 4.2.1.80), no gene assigned.
- 4-Hydroxy-2-oxohexanoic acid -> Propanal + Pyruvate in the cytosol. 4-hydroxy-2-oxopentanoate aldolase(p-xylene) (EC 4.1.2.n4, 4.1.3.39, 4.1.3.43), encoded by k141_117_11.
- H+ + NADH + O2 + Toluene -> Benzyl alcohol + H2O + NAD+ in the cytosol. Toluene monooxygenase  pWW0 (EC 1.14.13, 1.14.13.), no gene assigned.